One subsystem of Lactobacillus_reuteri_MM2_3_ (opencobra/cobratoolbox), a genome-scale metabolic model of Limosilactobacillus reuteri MM2-3: 8 reactions and 8 genes.

1. Acetyl-L,L-diaminopimelate aminotransferase
   2-Oxoglutarate + N6-Acetyl-LL-2,6-diaminoheptanedioate ⇌ N Acetyl L 2 amino 6 oxopimelate + L-glutamate(1-)  (cytosol)
   Genes: 585517.3.peg.1261 or 585517.3.peg.1384 or 585517.3.peg.1770

2. 6-Amino-2-oxohexanoate cyclation
   6-amino-2-oxohexanoic acid ⇌ 1-piperideine-2-carboxylate + Water  (cytosol)

3. N-acetyl-L,L-diaminopimelate deacetylase irreversible
   Water + N6-Acetyl-LL-2,6-diaminoheptanedioate → LL-2,6-Diaminoheptanedioate + acetate  (cytosol)
   Genes: 585517.3.peg.1258

4. diaminopimelate epimerase, EC 5.1.1.7
   LL-2,6-Diaminoheptanedioate ⇌ meso-2,6-Diaminoheptanedioate  (cytosol)
   Genes: 585517.3.peg.1254

5. diaminopimelate decarboxylase, EC 4.1.1.20
   meso-2,6-Diaminoheptanedioate + proton → carbon dioxide + L-lysinium(1+)  (cytosol)
   Genes: 585517.3.peg.1256

6. dihydrodipicolinate synthase
   L-Aspartate 4-semialdehyde + pyruvate → 2,3-Dihydrodipicolinate + 2 Water + proton  (cytosol)
   Genes: 585517.3.peg.1259

7. dihydrodipicolinate reductase (NADPH), EC 1.3.1.26
   2,3-Dihydrodipicolinate + proton + Nicotinamide adenine dinucleotide phosphate - reduced → Nicotinamide adenine dinucleotide phosphate + 2,3,4,5-Tetrahydrodipicolinate  (cytosol)
   Genes: 585517.3.peg.1260

8. L-2-Amino-6-oxopimelate conversion to 2,3,4,5-Tetrahydrodipicolinate (spontaneous)
   L-2-Amino-6-oxopimelate → Water + proton + 2,3,4,5-Tetrahydrodipicolinate  (cytosol)

Genes: 585517.3.peg.1261, 585517.3.peg.1384, 585517.3.peg.1770, 585517.3.peg.1258, 585517.3.peg.1256, 585517.3.peg.1254, 585517.3.peg.1260, 585517.3.peg.1259

Subsystem: Lysine metabolism